A KEGG organism pathway
Organism: Pantoea ananatis AJ13355 (Prokaryotes > Bacteria > Enterobacteria > Pantoea)
Genes are placed on KEGG's reference pathway by orthology. The organism may not use every step.

Reactions:
  Succinate + Quinone => Fumarate + Hydroquinone. Quinone + Succinate <=> Hydroquinone + Fumarate (R02164, EC 1.3.5.1). Catalysed by succinate dehydrogenase flavoprotein subunit: sdhA (PAJ_0493); succinate dehydrogenase iron-sulfur subunit: sdhB (PAJ_0495); succinate dehydrogenase cytochrome b subunit: sdhC (PAJ_0491); succinate dehydrogenase membrane anchor subunit: sdhD (PAJ_0492); succinate dehydrogenase flavoprotein subunit: yqiG (PAJ_p0173).
  Ubiquinone + NADH + H+ => Ubiquinol + NAD+. Ubiquinone + NADH + H+ + 4 H+ <=> Ubiquinol + NAD+ + 4 H+ (R11945, EC 7.1.1.2). Catalysed by NADH-quinone oxidoreductase subunit A: nuoA (PAJ_1924); NADH-quinone oxidoreductase subunit B: nuoB (PAJ_1923); NADH-quinone oxidoreductase subunit E: nuoE (PAJ_1921); NADH-quinone oxidoreductase subunit F: nuoF (PAJ_1920); NADH-quinone oxidoreductase subunit G: nuoG (PAJ_1919); NADH-quinone oxidoreductase subunit H: nuoH (PAJ_1918); NADH-quinone oxidoreductase subunit I: nuoI (PAJ_1917); NADH-quinone oxidoreductase subunit J: nuoJ (PAJ_1916); NADH-quinone oxidoreductase subunit K: nuoK (PAJ_1915); NADH-quinone oxidoreductase subunit L: nuoL (PAJ_1914); NADH-quinone oxidoreductase subunit M: nuoM (PAJ_1913); NADH-quinone oxidoreductase subunit N: nuoN (PAJ_1912); NAD(P)H-quinone oxidoreductase subunit 5: nuoL (PAJ_0910); NADH-quinone oxidoreductase subunit C/D: nuoC (PAJ_1922).

Other genes on the map:
  ybgT (PAJ_0503): hypothetical protein YbgT [K00424; EC 7.1.1.7]
  cydA (PAJ_0501): cytochrome d ubiquinol oxidase subunit I CydA [K00425; EC 7.1.1.7]
  cydA (PAJ_2470): cytochrome d ubiquinol oxidase subunit I CydA [K00425; EC 7.1.1.7]
  cydB (PAJ_0502): cytochrome d ubiquinol oxidase subunit II CydB [K00426; EC 7.1.1.7]
  cydB (PAJ_2469): cytochrome d ubiquinol oxidase subunit II CydB [K00426; EC 7.1.1.7]
  ppk (PAJ_2119): polyphosphate kinase Ppk [K00937; EC 2.7.4.1]
  ppa (PAJ_2344): inorganic pyrophosphatase Ppa [K01507; EC 3.6.1.1]
  ppa (PAJ_2736): inorganic pyrophosphatase Ppa [K01507; EC 3.6.1.1]
  atpB (PAJ_3185): ATP synthase a chain AtpB [K02108]
  atpF (PAJ_3187): ATP synthase B chain AtpF [K02109]
  atpE (PAJ_3186): ATP synthase C chain AtpE [K02110]
  atpA (PAJ_3189): ATP synthase alpha chain AtpA [K02111; EC 7.1.2.2, 7.2.2.1]
  atpD (PAJ_3192): ATP synthase beta chain AtpD [K02112; EC 7.1.2.2, 7.2.2.1]
  atpH (PAJ_3188): ATP synthase delta chain AtpH [K02113]
  atpC (PAJ_3193): ATP synthase epsilon chain AtpC [K02114]
  atpG (PAJ_3191): ATP synthase gamma chain AtpG [K02115]
  cyoE (PAJ_0313): protoheme IX farnesyltransferase CyoE [K02257; EC 2.5.1.141]
  cyoA (PAJ_0317): ubiquinol oxidase polypeptide II precursor CyoA [K02297; EC 7.1.1.3]
  cyoB (PAJ_0316): ubiquinol oxidase polypeptide I CyoB [K02298; EC 7.1.1.3]
  cyoC (PAJ_0315): cytochrome o ubiquinol oxidase subunit III CyoC [K02299]
  cyoD (PAJ_0314): cytochrome o ubiquinol oxidase protein CyoD [K02300]
  ndh (PAJ_0845): NADH dehydrogenase Ndh [K03885; EC 1.6.5.9]
  PAJ_2527: putative manganese-dependent inorganic pyrophosphatase [K15986; EC 3.6.1.1]
  PAJ_0555: RNA polymerase sigma factor [K22468; EC 2.7.4.34]

Compounds on the reference map, across all species:
H2O; ATP; NAD+; NADH; Oxygen; ADP; Orthophosphate; Diphosphate; Succinate; FMN; H+; Fumarate; Ubiquinol; Ubiquinone; Cytochrome c; Triphosphate

Name of this pathway: Oxidative phosphorylation - Pantoea ananatis AJ13355
KEGG pathway paj00190
Class: Metabolism > Energy metabolism

Modules complete in this genome:
  Cytochrome bd ubiquinol oxidase (M00153)
  NADH:quinone oxidoreductase, prokaryotes (M00144)
  Succinate dehydrogenase, prokaryotes (M00149)
  Cytochrome o ubiquinol oxidase (M00417)
  F-type ATPase, prokaryotes and chloroplasts (M00157)
